One subsystem of AGORA2 Staphylococcus aureus subsp aureus NN50, a genome-scale metabolic model of Staphylococcus aureus subsp aureus NN50, version 2.01: 3 reactions and 8 genes.

1. Superoxide Dismutase, EC 1.15.1.1
   2 proton + 2 superoxide -> Hydrogen peroxide + O2  (cytosol)
   Genes: (NN50_RS11800 or NN50_RS09315) or (NN50_RS09315 or NN50_RS11800)

2. hydrogen peroxide reductase (thioredoxin), EC 1.11.1.7
   Hydrogen peroxide + Reduced thioredoxin -> 2 Water + Oxidized thioredoxin  (cytosol)
   Genes: NN50_RS11235 or NN50_RS00785 or NN50_RS03245 or NN50_RS04500 or NN50_RS04535

3. Hydrogen-Peroxide:Hydrogen-Peroxide Oxidoreductase Ec:1.11.1.6
   2 Hydrogen peroxide -> 2 Water + O2  (cytosol)
   Genes: NN50_RS10415

Genes: NN50_RS11800, NN50_RS09315, NN50_RS11235, NN50_RS00785, NN50_RS03245, NN50_RS04500, NN50_RS04535, NN50_RS10415

Subsystem: ROS detoxification